Methionine and cysteine metabolism in Lactobacillus iners LEAF 2052A d
Subsystem of AGORA2 Lactobacillus iners LEAF 2052A d, a genome-scale metabolic model of Lactobacillus iners LEAF 2052A d, version 2.01. It holds 5 reactions and 10 genes.
Reactions are grouped by the subsystem they have in other AGORA2 strains.

1. Adenosylhomocysteinase (AHC), EC 3.3.1.1
   S-Adenosyl-L-homocysteine + H2O ⇌ Adenosine + L-homocysteine  (cytoplasm)
   Genes: HMPREF9217_RS01965 or G6Z82_RS00510 [WP_006730249.1]

2. S-adenosylhomocysteine nucleosidase reversible (AHCYSNS_r), EC 3.2.2.9
   S-Adenosyl-L-homocysteine + H2O ⇌ Adenine + S-Ribosyl-L-homocysteine  (cytoplasm)
   Genes: HMPREF9217_RS06205 and HMPREF9217_RS06205

3. 3-Mercaptolactate:NAD+ Oxidoreductase (MCLOR), EC 1.1.1.27
   3-Mercaptolactate + NAD+ ⇌ H+ + 3-mercaptopyruvate + NADH  (cytoplasm)
   Genes: WP_006735299.1 or G6Z82_RS05425 [WP_006734217.1] or HMPREF9217_RS01355 or HMPREF9217_RS05640

4. Methionine Adenosyltransferase (METAT), EC 2.5.1.6
   ATP + H2O + L-methionine → S-Adenosyl-L-methionine + phosphate + Diphosphate  (cytoplasm)
   Genes: HMPREF9217_RS02500

5. L-Serine Ammonia-Lyase Ec:4.3.1.17 (r0060)
   L-serine → Ammonium + Pyruvate  (cytoplasm)
   Genes: HMPREF9217_RS03925 and HMPREF9217_RS03920

Genes: HMPREF9217_RS01965, G6Z82_RS00510, HMPREF9217_RS06205, WP_006735299.1, G6Z82_RS05425, HMPREF9217_RS01355, HMPREF9217_RS05640, HMPREF9217_RS02500, HMPREF9217_RS03925, HMPREF9217_RS03920